Lactobacillus plantarum WCFS1 (zimmmermann-kogadeeva-group/GEMsembler): Vitamin B2 metabolism
Organism: Lactiplantibacillus plantarum WCFS1
9 reactions and 10 genes.

- D-ribulose 5-phosphate(2-) → 3,4-dihydroxy-2-butanone 4-phosphate + Formate + H+ in the cytoplasm. 3,4-Dihydroxy-2-butanone-4-phosphate synthase (EC 4.1.99.12), encoded by 220668.9.peg.1203.
- 4-(1-D-Ribitylamino)-5-aminouracil + 3,4-dihydroxy-2-butanone 4-phosphate → 6,7-Dimethyl-8-(1-D-ribityl)lumazine + 2 H2O + phosphate in the cytoplasm. riboflavin synthase (EC 2.5.1.9), encoded by 220668.9.peg.1204.
- 2 6,7-Dimethyl-8-(1-D-ribityl)lumazine → 4-(1-D-Ribitylamino)-5-aminouracil + Riboflavin in the cytoplasm. riboflavin synthase (EC 2.5.1.9), encoded by 220668.9.peg.1202.
- ATP + Riboflavin → ADP + FMN + H+ in the cytoplasm. Riboflavin Kinase (EC 2.7.1.26), encoded by 220668.9.peg.1716 or 220668.9.peg.723.
- ATP + FMN + H+ → FAD + Diphosphate in the cytoplasm. FMN Adenylyltransferase (EC 2.7.7.2), encoded by 220668.9.peg.1716 or 220668.9.peg.723.
- FMN + H+ + NADPH → Reduced FMN + NADP+ in the cytoplasm. FMN reductase (EC 1.5.1.29), encoded by 220668.9.peg.704.
- 4 Fe2+ + 4 H+ + O2 → 4 Fe3+ + 2 H2O in the cytoplasm. Ferroxidase (EC 1.16.3.1), encoded by 220668.9.peg.2616 or 220668.9.peg.2867.
- GTP + 3 H2O → 2,5-Diamino-6-hydroxy-4-(5-phosphoribosylamino)-pyrimidine + Formate + 2 H+ + Diphosphate in the cytoplasm. GTP cyclohydrolase II (EC 3.5.4.25), encoded by 220668.9.peg.1203.
- ATP + GTP → AMP + Guanosine 3-diphosphate 5-triphosphate + H+ in the cytoplasm. GTP diphosphokinase (EC 2.7.6.5), encoded by 220668.9.peg.1679 or 220668.9.peg.1878.